One subsystem of Path2Models BMID000000142492, a genome-scale metabolic model of Mycobacterium smegmatis (strain ATCC 700084 / mc(2)155): 1 reaction and 4 genes.
The model assigns no subsystems; reactions are grouped by the KEGG pathway of their KEGG reaction, so a group may be only a fragment of its pathway. Arrows are two-way because the pipeline did not curate directions.

1. sedoheptulose-7-phosphate:D-glyceraldehyde-3-phosphate glycolaldehydetransferase, EC 2.2.1.-, 2.2.1.1
   sedoheptulose 7-phosphate(2-) + 1-deoxy-1-imino-D-erythrose 4-phosphate <=> 3-amino-3-deoxy-D-fructose 6-phosphate + D-ribose 5-phosphate  (intracellular)
   Genes: MSMEI_2112 or MSMEI_2113 or MSMEI_3025 or MSMEI_4328
   KEGG R06590

Subsystem: Biosynthesis of ansamycins